One subsystem of Klebsiella_1 (cgj-tang/MAMBO_MCMC_run), a genome-scale metabolic model of an organism or community that the file does not name: 6 reactions and 10 genes.
The model file names no subsystems; reactions are grouped by the subsystem or pathway that their identifiers have in BiGG, VMH, KEGG or MetaCyc, so a group may be only a fragment of its pathway.

1. ammonium-hydroxide:NADP+ oxidoreductase, EC 1.6.6.-, 1.7.1.15, 1.7.1.4
   3 NADH + 5 H+ + Nitrite -> 2 H2O + 3 NAD + NH3  (cytosol_0)
   Genes: (kb|g.2716.peg.1020) and (kb|g.2716.peg.2567) and ((kb|g.2716.peg.2904) or (kb|g.2716.peg.1118))

2. reduced ferredoxin:dinitrogen oxidoreductase (ATP-hydrolysing), EC 1.18.6.1
   16 H2O + 16 ATP + N2 + 8 Reducedferredoxin <-> 16 ADP + 16 Phosphate + 2 NH3 + 6 H+ + 8 Oxidizedferredoxin + H2  (cytosol_0)
   Genes: (kb|g.2716.peg.620) or (kb|g.2716.peg.619) or (kb|g.2716.peg.693)

3. Carbonic acid hydro-lyase, EC 4.2.1.1
   H+ + H2CO3 <-> H2O + CO2  (cytosol_0)
   Genes: (kb|g.2716.peg.3223) or (kb|g.2716.peg.1387) or (kb|g.2716.peg.3789)

4. ammonium-hydroxide:NAD(P)+ oxidoreductase, EC 1.7.1.4
   3 NADPH + 5 H+ + Nitrite -> 2 H2O + 3 NADP + NH3  (cytosol_0)
   Genes: (kb|g.2716.peg.2567) or ((kb|g.2716.peg.2904) or (kb|g.2716.peg.1118))

5. carbamate hydro-lyase, EC 3.5.1.110, 4.2.1.104
   2 H+ + Carbamate <-> CO2 + NH3  (cytosol_0)
   Genes: unknown gene

6. Ammonia:ferredoxin oxidoreductase, EC 1.7.7.1
   8 H+ + Nitrite + 6 Reducedferredoxin -> 2 H2O + NH3 + 6 Oxidizedferredoxin  (cytosol_0)
   Genes: unknown gene

Subsystem: Nitrogen metabolism